One subsystem of AGORA2 Escherichia coli 541 15, a genome-scale metabolic model of Escherichia coli 541 15, version 2.01: 3 reactions and 2 genes.

reaction | equation | compartment | EC | gene rule | PMID
3-oxoadipyl-CoA thiolase | CoA + 3-Oxoadipyl-CoA => Acetyl-CoA + Succinyl-CoA | cytosol | 2.3.1.174 | - | -
1,2-dihydrodihydroxybenzoate dehydrogenase | cis-1,2-dihydroxycyclohexa-3,5-diene-1-carboxylate + NAD+ => Catechol + CO2 + H+ + NADH | cytosol | 1.3.1.25 | WP_000347664.1 | -
benzoylformate carboxy-lyase | Benzoylformate + H+ <=> Benzaldehyde + CO2 | cytosol | - | EC54115_RS13085 | -

Subsystem: Benzoate degradation